Path2Models BMID000000142401: D-Alanine metabolism
Organism: Staphylococcus pseudintermedius (strain ED99)
4 reactions and 6 genes.
The model assigns no subsystems; reactions are grouped by the KEGG pathway of their KEGG reaction, so a group may be only a fragment of its pathway. Arrows are two-way because the pipeline did not curate directions.

reaction | equation | compartment | EC | gene rule | PMID
MNXR614_i: D-alanine:D-alanine ligase (ADP-forming) | H(+) + D-alanyl-D-alanine + ADP + phosphate ⇌ 2 D-alanine zwitterion + ATP | intracellular | 6.3.2.4 | SPSE_0746 | -
MNXR629_i: D-Alanine:2-oxoglutarate aminotransferase | pyruvate + D-glutamate ⇌ D-alanine zwitterion + 2-oxoglutarate | intracellular | 2.6.1.21 | SPSE_1043 | -
MNXR626_i: alanine racemase | D-alanine zwitterion ⇌ L-alanine zwitterion | intracellular | 5.1.1.1 | SPSE_0753 or SPSE_1390 | -
MNXR6700_i: D-Alanine:poly(ribitol phosphate) ligase (AMP-forming) | H(+) + diphosphate(3-) + AMP + O-D-alanyl-poly(ribitol phosphate) ⇌ D-alanine zwitterion + poly(ribitol phosphate) + ATP | intracellular | 6.1.1.13 | SPSE_1809 or SPSE_1811 | -